One subsystem of Lactobacillus koreensis JCM 16448 (Tjmoutinho/Lactobacillus), a genome-scale metabolic model of Levilactobacillus koreensis JCM 16448: 5 reactions and 6 genes.
The model file names no subsystems; reactions are grouped by the subsystem or pathway that their identifiers have in BiGG, VMH, KEGG or MetaCyc, so a group may be only a fragment of its pathway.

- H2O + 5-Methylthioadenosine <=> Adenine + 5-Methylthio-D-ribose in the cytosol. Methylthioadenosine methylthioribohydrolase (EC 3.2.2.16, 3.2.2.9), encoded by 1423819_._3_._peg_._974 and 1423819_._3_._peg_._974.
- H2O + S-Adenosyl-homocysteine <=> Adenine + S-Ribosylhomocysteine in the cytosol. S-Adenosyl-L-homocysteine homocysteinylribohydrolase (EC 3.2.2.9), encoded by 1423819_._3_._peg_._974 and 1423819_._3_._peg_._974.
- H2O + ATP + L-Methionine => Phosphate + PPi + S-Adenosyl-L-methionine + H+ in the cytosol. ATP:L-methionine S-adenosyltransferase (EC 2.5.1.6), encoded by 1423819_._3_._peg_._190.
- NAD + 3-Mercaptolactate <=> NADH + H+ + Mercaptopyruvate in the cytosol. 3-Mercaptolactate:NAD+ oxidoreductase (EC 1.1.1.27), encoded by 1423819_._3_._peg_._1828 or 1423819_._3_._peg_._1859 or 1423819_._3_._peg_._561.
- H2O + S-Adenosyl-homocysteine <=> Homocysteine + Adenosine in the cytosol. S-Adenosyl-L-homocysteine hydrolase (EC 3.3.1.1), encoded by 1423819_._3_._peg_._1176.

Subsystem: Cysteine and methionine metabolism